# L-Lyxose Degradation (SMP0532770)

Organism: Acinetobacter junii SH205
Category: Metabolite Pathway / Metabolic
Propagated by homology from SMP0002112

## Summary
L-lyxose is a sugar and a monosaccharide containing five carbon atoms and aldehyde group. Wild-type E.coli can't utilize L-lyxose as its source of carbon and energy. In mutated E.coli, it can metabolize l-lyxose through utilization of enzymes of the rhamnose, arabinose and 2,3-diketo-L-gulonate systems. β-L-lyxopyranose enter cell by L-rhamnose-proton symporter, then convert to l-xylulose by L-rhamnose isomerase. L-xylulose is further metabolized to L-xylulose-5-phosphate with energy ATP. Putative L-ribulose-5-phosphate 3-epimerase can convert L-xylulose -5-phosphate to L-ribulose 5-phosphate, and L-ribulose 5-phosphate 4-epimerase can catalyze L-ribulose 5-phosphate to xylulose 5-phosphate for further pentose phosphate.